46503.2312 (emmamglass/PATHGENN), a genome-scale metabolic model of Parabacteroides merdae: subsystems with one or two reactions
The model file names no subsystems; reactions are grouped by the subsystem or pathway that their identifiers have in BiGG, VMH, KEGG or MetaCyc, so a group may be only a fragment of its pathway.
The model names genes by KEGG entries, such as alg:AQULUS_11450. These are probably homologs, not this organism's own genes.

cyanate degradation
1. Carbonic acid hydro-lyase (rxn37640_c), EC 4.2.1.1
   H+ + H2CO3 <=> H2O + CO2  (cytosol)
   Genes: alg:AQULUS_11450 or parc:CI960_05445

Butirosin and neomycin biosynthesis
1. FMN reductase (rxn13939_c), EC 1.5.1.-, 1.5.1.29, 1.5.1.38
   NADPH + FMN + H+ <=> NADP + FMNH2  (cytosol)
   Genes: bcae:A4V03_13825 or erz:ER308_20105 or mpi:Mpet_2012
2. FMNH2:NAD+ oxidoreductase (rxn03974_c), EC 1.5.1.-, 1.5.1.29, 1.5.1.39
   NAD + FMNH2 <=> NADH + FMN + H+  (cytosol)
   Genes: erz:ER308_20105 or psil:PMA3_18105 or mpi:Mpet_2012

lactose degradation II
1. 3-Ketolactose Hydrolase (rxn38162_c), EC 3.2.1.23
   3-Ketolactose + H2O <=> beta-D-Glucose + 3-Keto-beta-D-galactose  (cytosol)
   Genes: alus:STSP2_01427 or tsc:TSC_c19250 or pbp:STSP1_00922 or pbu:L21SP3_02172 or lrs:PX52LOC_03356 or bfb:VU15_15075 or bvu:BVU_0393 or pgs:CPT03_12245 or mro:MROS_0565 or marf:CJ739_723 or bfb:VU15_03025 or alus:STSP2_02465 or parc:CI960_14985 or sphe:GFH32_12385 or alus:STSP2_02529 or boa:Bovatus_00172 or bxy:BXY_19760 or pdi:BDI_0230 or bfg:BF638R_0029 or psty:BFS30_01175 or pdi:BDI_3103 or bcac:CGC64_04240

Dioxin degradation
1. Salicylate Nadh Oxygen Oxidoreductase 1 Hydroxylating Decarboxylating (rxn31404_c), EC 1.14.13.1
   NADH + SALC + O2 + 2 H+ => Catechol + H2O + NAD + CO2  (cytosol)
   Genes: amyc:CU254_26845 or cmd:B841_08650

Polycyclic aromatic hydrocarbon degradation
1. 1-Hydroxy-2-Naphthoate,Nadh:Oxygen Oxidoreductase (2-Hydroxylating, Decarboxylating) (rxn03906_c), EC 1.14.13.1, 1.14.13.135
   1-Hydroxy-2-naphthoate + NADH + O2 + 2 H+ => 1,2-Naphthalenediol + H2O + NAD + CO2  (cytosol)
   Genes: amyc:CU254_26845 or cmd:B841_08650

Glycosphingolipid biosynthesis - ganglio series
1. N-Acetyl-D-galactosaminyl-(N-acetylneuraminyl)-D-galactosyl-D- glucosylceramide N-acetylhexosaminohydrolase (rxn15478_c), EC 3.2.1.52
   GM2 + H2O <=> N-Acetyl-beta-D-galactosamine + GM3  (cytosol)
   Genes: pdi:BDI_0665 or ark:D6B99_12610 or pgs:CPT03_04360 or bcac:CGC64_08295 or bcel:BcellWH2_03673 or bcel:BcellWH2_01811 or pdi:BDI_1272 or parc:CI960_18855 or btho:Btheta7330_03308 or ssut:TL13_1157 or bxy:BXY_09320 or gdj:Gdia_1396 or bvu:BVU_0392 or run:DR864_15900 or smb:smi_1537

Fluorobenzoate degradation
1. 5-fluoromuconolactone lactonohydrolase (rxn07908_c), EC 3.1.1.45
   5-Fluoromuconolactone + H2O <=> F- + 2 H+ + Maleylacetate  (cytosol)
   Genes: lgl:AO203_08880 or thc:TCCBUS3UF1_17280 or ruk:A4V00_10290 or acii:C4901_00120
2. 4-fluoromuconolactone lactonohydrolase (rxn07909_c), EC 3.1.1.45
   4-Fluoromuconolactone + H2O <=> 2 H+ + F- + Maleylacetate  (cytosol)
   Genes: lgl:AO203_08880 or thc:TCCBUS3UF1_17280 or ruk:A4V00_10290 or acii:C4901_00120

Phenylpropanoid biosynthesis
1. Beta-D-Glucosyl-2-Coumarinate Glucohydrolase (rxn33569_c), EC 3.2.1.21
   beta-D-Glucosyl-2-coumarinate + H2O <=> 2-Coumarinate + beta-D-Glucose  (cytosol)
   Genes: bfs:BF9343_2818 or scn:Solca_2759 or cja:CJA_1140 or dys:G7050_11220 or salh:HMF8227_00894 or bvs:BARVI_10635 or parc:CI960_09755 or cell:CBR65_08560
2. S-Adenosyl-L-Methionine:Caffeoyl-Coa 3-O-Methyltransferase (rxn33703_c), EC 2.1.1.104
   5-Hydroxyferuloyl-CoA + S-Adenosyl-L-methionine <=> Sinapoyl-CoA + S-Adenosyl-homocysteine + H+  (cytosol)
   Genes: pdi:BDI_3303

Biosynthesis of type II polyketide products
1. R09354 (rxn16195_c)
   Plicamycin => 4'-keto-mithramycin + 2 H+  (cytosol)
   Genes: ag:CAK50787

enterobacterial common antigen biosynthesis
1. Udp-N-Acetyl-D-Glucosamine:Undecaprenyl-Phosphate N-Acetyl-D-Glucosamine Phosphotransferase (rxn08040_c), EC 2.7.8.33
   UDP-N-acetylglucosamine + Undecaprenylphosphate <=> Undecaprenyl diphospho N-acetyl-glucosamine + UMP  (cytosol)
   Genes: elb:VO54_03347 or bun:Bun01g_12450 or gur:Gura_3046 or sphe:GFH32_08530 or ffa:FFWV33_16615 or bcel:BcellWH2_01416

pyruvate fermentation to acetate and lactate I
1. Pyruvate Dehydrogenase (rxn30418_c), EC 1.2.1.-, 1.2.1.M10, 1.2.4.1
   NAD + CoA + Pyruvate <=> NADH + CO2 + Acetyl-CoA  (cytosol)
   Genes: mgry:MSR1_27340 or pdi:BDI_3052 or parc:CI960_07400

superpathway of cytosolic glycolysis (plants), pyruvate dehydrogenase and TCA cycle
1. 2-Oxoglutarate dehydrogenase complex (rxn17745_c), EC 1.2.1.M9, 1.2.4.2, 1.8.1.4
   NAD + CoA + 2-Oxoglutarate <=> NADH + CO2 + Succinyl-CoA  (cytosol)
   Genes: mgry:MSR1_27340 or bfg:BF638R_1636 or pdi:BDI_3052 or parc:CI960_07400

N-Glycan biosynthesis
1. GDPmannose:dolichyl-phosphate O-beta-D-mannosyltransferase (rxn05918_c), EC 2.4.1.83
   Dolichyl phosphate + H+ + GDP-mannose <=> Dolichyl phosphate D-mannose + GDP  (cytosol)
   Genes: tmg:US01_C0001G0475 or bbd:Belba_2128 or ceo:ETSB_0184 or pdi:BDI_1302 or mag:amb1082 or pser:ABRG53_0439

Sesquiterpenoid and triterpenoid biosynthesis
1. squalene mutase (cyclizing) (rxn05071_c), EC 4.2.1.129
   Supraene + H2O => 22-Hopanol  (cytosol)
   Genes: mff:MFFC18_46730
2. squalene mutase (cyclizing) (rxn05070_c), EC 5.4.99.17
   Supraene => Diploptene  (cytosol)
   Genes: mff:MFFC18_46730

beta-alanine biosynthesis II
1. Propionate--Coa Ligase (rxn28089_c), EC 6.2.1.1, 6.2.1.17
   ATP + CoA + Propionate => Propionyl-CoA + PPi + AMP + H+  (cytosol)
   Genes: rch:RUM_09930 or pdi:BDI_2255

Flavone and flavonol biosynthesis
1. beta-D-glucuronoside glucuronosohydrolase (rxn15725_c), EC 3.2.1.31
   Luteolin 7-O-[beta-D-glucuronosyl-(1->2)-beta-D-glucuronide]-4'-O-beta-D- glucuronide + H2O <=> Luteolin 7-O-beta-D-diglucuronide + beta-D-Glucuronic acid  (cytosol)
   Genes: bis:DXK01_019560

Biosynthesis of unsaturated fatty acids
1. rxn07573 (rxn07573_c), EC 1.1.1.-
   3-Oxostearoyl-CoA + NADPH + H+ <=> 3-Hydroxystearoyl-CoA + NADP  (cytosol)
   Genes: pdi:BDI_1496 or parc:CI960_04065

Polyketide sugar unit biosynthesis
1. Dtdp-3-Amino-3,4,6-Trideoxy-D-Glucose:2-Oxoglutarate Aminotransferase (rxn04288_c), EC 2.6.1.-
   dTDP-3-oxo-4,6-dideoxy-D-glucose + L-Glutamate <=> dTDP-3-amino-3,4,6-trideoxy-D-glucose + 2-Oxoglutarate  (cytosol)
   Genes: plat:C6W10_35925

D-Alanine metabolism
1. ALAR (rxn38030_c), EC 5.1.1.1
   L-Alanine <=> D-Alanine  (cytosol)
   Genes: aps:CFPG_122
2. ALAALAr (rxn38070_c), EC 6.3.2.4
   2 D-Alanine + ATP => ADP + Phosphate + H+ + Ala-Ala  (cytosol)
   Genes: tpt:Tpet_0358 or hhy:Halhy_2387 or pdi:BDI_2675

molybdenum cofactor biosynthesis
1. Adenylyl-Molybdopterin:Molybdate Molybdate Transferase (Amp-Forming) (rxn16583_c), EC 2.10.1.1
   Molybdate + 5'-O-{[({[(5aR,8R,9aR)-2-amino-4-oxo-6-sulfanyl-7-sulfido-3,5,5a,8,9a,10-hexahydro-4H-pyrano[3,2-g]pteridin-8-yl]methoxy}phosphinato)oxy]phosphinato}adenosine + H+ <=> Mo-molybdopterin + H2O + AMP  (cytosol)
   Genes: aai:AARI_04680

Penicillin and cephalosporin biosynthesis
1. Cephalosporin-C acetylhdrolase (rxn02196_c), EC 3.1.1.41
   Cephalosporin C + H2O <=> Deacetylcephalosporin C + Acetate + H+  (cytosol)
   Genes: srd:SD10_12510

glycerol degradation V
1. Phosphoenolpyruvate:glycerone phosphotransferase (rxn00745_c), EC 2.7.1.121
   Glycerone + Phosphoenolpyruvate => Pyruvate + Glycerone-phosphate  (cytosol)
   Genes: parc:CI960_07095 or pdi:BDI_0630

superpathway of seleno-compound metabolism
1. O3-Acetyl-L-serine acetate-lyase (adding hydrogen sulfide) (rxn35480_c), EC 2.5.1.47
   O-Acetyl-L-serine + Selenide <=> Selenocysteine + Acetate  (cytosol)
   Genes: pfla:Pflav_073950 or pdi:BDI_0970

superpathway of (Kdo)2-lipid A biosynthesis
1. D-Arabinose-5-Phosphate Aldose-Ketose-Isomerase (rxn32044_c), EC 5.3.1.13
   D-Ribulose5-phosphate <=> D-Arabinose5-phosphate  (cytosol)
   Genes: pdi:BDI_2900

Arachidonic acid metabolism
1. Glutathione: 15-HPETE oxidoreductase (rxn04841_c), EC 1.11.1.9
   15(S)-HPETE + 2 GSH => Oxidized glutathione + 15(S)-HETE + H2O  (cytosol)
   Genes: agv:OJF2_58010
2. Glutathione: 5-HPETE oxidoreductase (rxn04840_c), EC 1.11.1.9
   5(S)-HPETE + 2 GSH => 5-HETE + H2O + Oxidized glutathione  (cytosol)
   Genes: agv:OJF2_58010

Carbon fixation in photosynthetic organisms
1. Transketolase, Putative (rxn31366_c), EC 2.2.1.1
   D-fructose-6-phosphate + Glyceraldehyde3-phosphate <=> D-Xylulose5-phosphate + D-Erythrose4-phosphate  (cytosol)
   Genes: pdi:BDI_1668
2. Sedoheptulose 1,7-Bisphosphate D-Glyceraldehyde-3-Phosphate-Lyase (rxn31868_c), EC 4.1.2.-, 4.1.2.13
   D-Erythrose4-phosphate + Glycerone-phosphate <=> Sedoheptulose 1,7-bisphosphate  (cytosol)
   Genes: parc:CI960_11645 or boa:Bovatus_01772

Kdo transfer to lipid IVA III (Chlamydia)
1. Cmp-3-Deoxy-D-Manno-Oct-2-Ulosonate:(Kdo)2-Lipid Iva 3-Deoxy-D-Manno-Oct-2-Ulosonate Transferase [(2->8) Glycosidic Bond-Forming] (rxn16607_c), EC 2.4.99.14
   CMP-KDO + kdo2-lipid iva <=> Kdo3-lipid IVA + CMP + H+  (cytosol)
   Genes: parc:CI960_17625 or hor:Hore_18890

Lysine degradation
1. L-Lysine 2,3-aminomutase (rxn00321_c), EC 5.4.3.2
   L-Lysine <=> L-beta-Lysine  (cytosol)
   Genes: pdi:BDI_0607

S-methyl-5'-thioadenosine degradation III
1. S-Methyl-5'-Thioadenosine Amidohydrolase (rxn16503_c), EC 3.5.4.31
   5-Methylthioadenosine + H2O + H+ <=> 5'-Deoxy-5'-methylthioinosine + NH3  (cytosol)
   Genes: pdi:BDI_1084

Styrene degradation
1. Acrylamidase (rxn38278_c), EC 3.5.1.4
   Acrylamide + H2O => Acrylate + NH3  (cytosol)
   Genes: lagg:B0E33_10030 or vei:Veis_0353

Biosynthesis of type II polyketide backbone
1. R09259 (rxn16119_c)
   3,5,7,9,11,13,15-Heptaoxo-hexadecanoyl-[acp] <=> 7,9,12-Octaketide intermediate 1  (cytosol)
   Genes: svi:Svir_33710

Limonene and pinene degradation
1. Perillyl-alcohol:NAD+ oxidoreductase (rxn02772_c), EC 1.1.1.144
   Perillyl alcohol + NAD <=> Perillaldehyde + NADH + H+  (cytosol)
   Genes: ag:AAC25032

superpathway of fatty acid biosynthesis initiation (E. coli)
1. Malonyl-[Acyl-Carrier-Protein] Carboxy-Lyase (rxn08861_c), EC 2.3.1.-, 2.3.1.41, 4.1.1.-
   Malonyl-acyl-carrierprotein- => CO2 + Acetyl-ACP  (cytosol)

iron reduction and absorption
1. RXN-9458.ce (rxn25583_c)
   2 Fe2+ [extracellular] => 2 Fe2+ [cytosol]

C4 photosynthetic carbon assimilation cycle, NAD-ME type
1. L-alanine transport via diffusion (extracellular to periplasm) (rxn08104_c)
   L-Alanine [extracellular] => L-Alanine [cytosol]